Carbon fixation pathways in prokaryotes - Acinetobacter baumannii BJAB0868
KEGG pathway abaj00720
Organism: Acinetobacter baumannii BJAB0868 (Prokaryotes > Bacteria > other Gammaproteobacteria > Acinetobacter)
Genes are placed on KEGG's reference pathway by orthology. The organism may not use every step.
Only part of this genome's gene assignments is listed here.
Class: Metabolism > Energy metabolism

[Phosphate acetyltransferase-acetate kinase pathway, acetyl-CoA => acetate (module M00579, complete in this genome)]
(1) Acetyl-CoA <=> Acetyl phosphate. Acetyl-CoA + Orthophosphate <=> CoA + Acetyl phosphate (R00230, EC 2.3.1.8). Catalysed by phosphate acetyltransferase: BJAB0868_00541.
(2) Acetyl phosphate <=> Acetate. ATP + Acetate <=> ADP + Acetyl phosphate (R00315, EC 2.7.2.1). Catalysed by acetate kinase: BJAB0868_00542.

[Reductive citrate cycle (Arnon-Buchanan cycle) (module M00173, partly present)]
(1) Acetyl-CoA => Pyruvate. Reaction R01196 or R10866.
(2) Pyruvate => Phosphoenolpyruvate. ATP + Pyruvate + H2O <=> AMP + Phosphoenolpyruvate + Orthophosphate (R00199, EC 2.7.9.2). Catalysed by pyruvate, water dikinase: BJAB0868_02406.
(3) Phosphoenolpyruvate => Oxaloacetate. Orthophosphate + Oxaloacetate <=> H2O + Phosphoenolpyruvate + CO2 (R00345, EC 4.1.1.31). Catalysed by phosphoenolpyruvate carboxylase: BJAB0868_03698.
(4) Oxaloacetate => (S)-Malate. (S)-Malate + NAD+ <=> Oxaloacetate + NADH + H+ (R00342, EC 1.1.1.37). Catalysed by malate dehydrogenase: BJAB0868_03267.
(5) (S)-Malate <=> Fumarate. (S)-Malate <=> Fumarate + H2O (R01082, EC 4.2.1.2). Catalysed by fumarate hydratase, class I: BJAB0868_00540; fumarate hydratase, class II: BJAB0868_02248.
(6) Fumarate <=> Succinate. Quinone + Succinate <=> Hydroquinone + Fumarate (R02164, EC 1.3.5.1). Catalysed by succinate dehydrogenase flavoprotein subunit: BJAB0868_02926; succinate dehydrogenase iron-sulfur subunit: BJAB0868_02925.
(7) Succinate => Succinyl-CoA. ATP + Succinate + CoA <=> ADP + Orthophosphate + Succinyl-CoA (R00405, EC 6.2.1.5). Catalysed by succinyl-CoA synthetase alpha subunit: BJAB0868_02919; succinyl-CoA synthetase beta subunit: BJAB0868_02920.
(8) Succinyl-CoA => 2-Oxoglutarate. Reaction R01197.
(9) 2-Oxoglutarate => Isocitrate. Isocitrate + NADP+ <=> 2-Oxoglutarate + CO2 + NADPH + H+ (R00267, EC 1.1.1.42). Catalysed by isocitrate dehydrogenase: BJAB0868_02723, BJAB0868_02725.
(10) Isocitrate => cis-Aconitate. Isocitrate <=> cis-Aconitate + H2O (R01900, EC 4.2.1.3). Catalysed by aconitate hydratase: BJAB0868_00612; aconitate hydratase 2 / 2-methylisocitrate dehydratase: BJAB0868_02368.
(11) cis-Aconitate => Citrate. Citrate <=> cis-Aconitate + H2O (R01325, EC 4.2.1.3). Catalysed by aconitate hydratase: BJAB0868_00612; aconitate hydratase 2 / 2-methylisocitrate dehydratase: BJAB0868_02368.
(12) Citrate => (3S)-Citryl-CoA. Reaction R01322.
(13) (3S)-Citryl-CoA => Oxaloacetate + Acetyl-CoA. Reaction R00354.

[Further reactions]
  Acetyl-CoA => Malonyl-CoA. ATP + Acetyl-CoA + HCO3- <=> ADP + Orthophosphate + Malonyl-CoA (R00742, EC 6.4.1.2). Catalysed by acetyl-CoA carboxylase, biotin carboxylase subunit: BJAB0868_02272; acetyl-CoA carboxylase carboxyl transferase subunit alpha: BJAB0868_00665; acetyl-CoA carboxylase carboxyl transferase subunit beta: BJAB0868_03163.
  Acetoacetyl-CoA => Acetyl-CoA. 2 Acetyl-CoA <=> CoA + Acetoacetyl-CoA (R00238, EC 2.3.1.9). Catalysed by acetyl-CoA C-acetyltransferase: BJAB0868_01890, BJAB0868_02294, BJAB0868_03137, BJAB0868_03147.
  10-Formyltetrahydrofolate => 5,10-Methenyltetrahydrofolate. 5,10-Methenyltetrahydrofolate + H2O <=> 10-Formyltetrahydrofolate + H+ (R01655, EC 3.5.4.9). Catalysed by methylenetetrahydrofolate dehydrogenase (NADP+) / methenyltetrahydrofolate cyclohydrolase: BJAB0868_02894.
  5,10-Methenyltetrahydrofolate => 5,10-Methylenetetrahydrofolate. 5,10-Methylenetetrahydrofolate + NADP+ <=> 5,10-Methenyltetrahydrofolate + NADPH (R01220, EC 1.5.1.5). Catalysed by methylenetetrahydrofolate dehydrogenase (NADP+) / methenyltetrahydrofolate cyclohydrolase: BJAB0868_02894.
  5,10-Methylenetetrahydrofolate => 5-Methyltetrahydrofolate. 5-Methyltetrahydrofolate + NAD+ <=> 5,10-Methylenetetrahydrofolate + NADH + H+ (R07168, EC 1.5.1.54). Catalysed by methylenetetrahydrofolate reductase (NADH): BJAB0868_02003, BJAB0868_02576.
  Acetate => Acetyl-CoA. ATP + Acetate + CoA <=> AMP + Diphosphate + Acetyl-CoA (R00235, EC 6.2.1.1). Catalysed by acetyl-CoA synthetase: BJAB0868_00147, BJAB0868_02386, BJAB0868_03553.

[Modules complete in this genome]
  Phosphate acetyltransferase-acetate kinase pathway, acetyl-CoA => acetate (M00579)
